A KEGG organism pathway
Organism: Pseudomonas sp. SXM-1 (Prokaryotes > Bacteria > other Gammaproteobacteria > Pseudomonas)
The steps and any description are KEGG's general ones. This genome's genes are matched to them by orthology.
Only part of this genome's gene assignments is listed here.

Reaction sequence 1 (genes listed for only part of it):
Step 1: Acetyl-CoA + Oxaloacetate <=> Citrate. Citrate + CoA <=> Acetyl-CoA + H2O + Oxaloacetate (R00351, EC 2.3.3.1, 2.3.3.5). Catalysed by citrate synthase: gltA (DCC84_24385); 2-methylcitrate synthase: prpC (DCC84_08225).
Step 2: Citrate <=> cis-Aconitate. Citrate <=> cis-Aconitate + H2O (R01325, EC 4.2.1.3). Catalysed by aconitate hydratase 2 / 2-methylisocitrate dehydratase: acnB (DCC84_17125); aconitate hydratase A / 2-methylisocitrate dehydratase: acnA (DCC84_08690).
Step 3: cis-Aconitate <=> Isocitrate. Isocitrate <=> cis-Aconitate + H2O (R01900, EC 4.2.1.3). Catalysed by aconitate hydratase 2 / 2-methylisocitrate dehydratase: acnB; aconitate hydratase A / 2-methylisocitrate dehydratase: acnA.
Step 4: Isocitrate => Glyoxylate. Isocitrate <=> Succinate + Glyoxylate (R00479, EC 4.1.3.1). Catalysed by isocitrate/methylisocitrate lyase: aceA (DCC84_21585).
Step 5: Acetyl-CoA + Glyoxylate <=> (S)-Malate. (S)-Malate + CoA <=> Acetyl-CoA + H2O + Glyoxylate (R00472, EC 2.3.3.9). Catalysed by malate synthase: DCC84_31170.
Step 6: (S)-Malate <=> Oxaloacetate. Reaction R00342.

Further reactions:
- Hydroxypyruvate => D-Glycerate. D-Glycerate + NAD+ <=> Hydroxypyruvate + NADH + H+ (R01388, EC 1.1.1.81). Catalysed by glyoxylate/hydroxypyruvate/2-ketogluconate reductase: DCC84_28430.
- Hydroxypyruvate => D-Glycerate. D-Glycerate + NADP+ <=> Hydroxypyruvate + NADPH + H+ (R01392, EC 1.1.1.79, 1.1.1.81). Catalysed by glyoxylate/hydroxypyruvate/2-ketogluconate reductase: DCC84_28430.
- Glycine => Ammonia. Glycine + Tetrahydrofolate + NAD+ <=> 5,10-Methylenetetrahydrofolate + Ammonia + CO2 + NADH + H+ (R01221, EC 1.4.1.27). Catalysed by glycine cleavage system P protein (glycine dehydrogenase): gcvP (DCC84_26805); dihydrolipoyl dehydrogenase: lpdA (DCC84_23050), lpdA (DCC84_24350); glycine cleavage system T protein (aminomethyltransferase): gcvT (DCC84_26820), gcvT (DCC84_32465); glycine cleavage system H protein: gcvH (DCC84_26800), gcvH (DCC84_32460).
- Glyoxylate => 2-Hydroxy-3-oxopropanoate. 2 Glyoxylate <=> 2-Hydroxy-3-oxopropanoate + CO2 (R00013, EC 4.1.1.47). Catalysed by tartronate-semialdehyde synthase: gcl (DCC84_24485).
- Glycolaldehyde <=> Glycolate. Glycolaldehyde + NAD+ + H2O <=> Glycolate + NADH + H+ (R01333, EC 1.2.1.21). Catalysed by lactaldehyde dehydrogenase / glycolaldehyde dehydrogenase: aldA (DCC84_16765), aldA (DCC84_16995).
- Glycolate <=> Glyoxylate. Glycolate + NADP+ <=> Glyoxylate + NADPH + H+ (R00465, EC 1.1.1.79). Catalysed by glyoxylate/hydroxypyruvate/2-ketogluconate reductase: DCC84_28430.
- Hydroxypyruvate <=> 2-Hydroxy-3-oxopropanoate (R01394, EC 5.3.1.22). Catalysed by hydroxypyruvate isomerase: hyi (DCC84_24490).
- Acetate => Acetyl-CoA. ATP + Acetate + CoA <=> AMP + Diphosphate + Acetyl-CoA (R00235, EC 6.2.1.1). Catalysed by acetyl-CoA synthetase: acs (DCC84_26015).
- N-Formylderivatives => Formate. N-Formyl-L-glutamate + H2O <=> Formate + L-Glutamate (R00525, EC 3.5.1.68). Catalysed by N-formylglutamate deformylase: hutG (DCC84_01970).
- N-Formylderivatives => Formate. 10-Formyltetrahydrofolate + H2O <=> Formate + Tetrahydrofolate (R00944, EC 3.5.1.10). Catalysed by formyltetrahydrofolate deformylase: purU (DCC84_27075), purU (DCC84_31280).
- N-Formylderivatives => Formate. L-Formylkynurenine + H2O <=> Formate + L-Kynurenine (R01959, EC 3.5.1.9). Catalysed by arylformamidase: kynB (DCC84_03705).

The pathway described above: Glyoxylate and dicarboxylate metabolism - Pseudomonas sp. SXM-1
KEGG pathway pssx00630
Class: Metabolism > Carbohydrate metabolism

Modules complete in this genome:
- Glycine cleavage system (M00621)
